AGORA2 Streptococcus pneumoniae 7879 04: Pyrimidine synthesis
Organism: Streptococcus pneumoniae 7879 04
22 reactions and 15 genes.

reaction | equation | compartment | EC | gene rule | PMID
Carbamoyl-Phosphate Synthase (Glutamine-Hydrolysing) | 2 ATP + L-glutamine + Water + Bicarbonate => 2 ADP + Carbamoyl phosphate + L-glutamate + 2 proton + hydrogenphosphate | cytosol | 6.3.5.5 | 760870.3.920_4.peg or 760870.3.921_1.peg | -
aspartate carbamoyltransferase | L-aspartate + Carbamoyl phosphate => N-Carbamoyl-L-aspartate + proton + hydrogenphosphate | cytosol | 2.1.3.2 | 760870.3.919_5.peg | -
Dihydroorotase | (S)-dihydroorotate + Water <=> N-Carbamoyl-L-aspartate + proton | cytosol | 3.5.2.3 | 760870.3.1024_6.peg | -
CTP Synthase (Glutamine) | ATP + L-glutamine + Water + UTP => ADP + CTP + L-glutamate + 2 proton + hydrogenphosphate | cytosol | 6.3.4.2 | 760870.3.480_19.peg | -
Fumarate dependent DHORD | (S)-dihydroorotate + Fumarate => Orotate + Succinate | cytosol | 1.3.98.1 | 760870.3.741_9.peg | -
Orotidine-5-phosphate pyrophosphate phosphoribosyltransferase | Orotate + 5-Phospho-alpha-D-ribose 1-diphosphate => Orotidine 5-phosphate + Diphosphate | cytosol | 2.4.2.10 | 760870.3.672_13.peg | -
Orotidine-5-Phosphate Decarboxylase | proton + Orotidine 5-phosphate => Carbon dioxide + UMP | cytosol | 4.1.1.23 | 760870.3.671_14.peg | -
Uridine Kinase (ATP:Uridine) | ATP + Uridine => ADP + proton + UMP | cytosol | 2.7.1.213, 2.7.1.48 | CN42_RS08125 | -
cytidine kinase (dCTP:Cytidine) | Cytidine + dCTP => CMP + dCDP + proton | cytosol | 2.7.1.48 | CN42_RS08125 | -
cytidine kinase (dUTP:Cytidine) | Cytidine + dUTP => CMP + dUDP + proton | cytosol | 2.7.1.48 | CN42_RS08125 | -
cytidine kinase (dATP:Cytidine) | Cytidine + dATP => CMP + dADP + proton | cytosol | 2.7.1.48 | CN42_RS08125 | -
cytidine kinase (dGTP:Cytidine) | Cytidine + dGTP => CMP + dGDP + proton | cytosol | 2.7.1.48 | CN42_RS08125 | -
cytidine kinase (dTTP:Cytidine) | Cytidine + dTTP => CMP + dTDP + proton | cytosol | 2.7.1.48 | CN42_RS08125 | -
uridine kinase (GTP:Uridine) | GTP + Uridine => GDP + proton + UMP | cytosol | 2.7.1.48 | CN42_RS08125 | -
uridine kinase (ITP:Uridine) | ITP(3-) + Uridine => proton + IDP(3-) + UMP | cytosol | 2.7.1.48 | CN42_RS08125 | -
uridine kinase (UTP:Uridine) | Uridine + UTP => proton + UDP + UMP | cytosol | 2.7.1.48 | CN42_RS08125 | -
uridine kinase (dCTP:Uridine) | dCTP + Uridine => dCDP + proton + UMP | cytosol | 2.7.1.48 | CN42_RS08125 | -
uridine kinase (dUTP:Uridine) | dUTP + Uridine => dUDP + proton + UMP | cytosol | 2.7.1.48 | CN42_RS08125 | -
uridine kinase (dATP:Uridine) | dATP + Uridine => dADP + proton + UMP | cytosol | 2.7.1.48 | CN42_RS08125 | -
uridine kinase (dGTP:Uridine) | dGTP + Uridine => dGDP + proton + UMP | cytosol | 2.7.1.48 | CN42_RS08125 | -
uridine kinase (dTTP:Uridine) | dTTP + Uridine => dTDP + proton + UMP | cytosol | 2.7.1.48 | CN42_RS08125 | -
yUMP synthetase | alpha-D-Ribose 5-phosphate + uracil <=> Water + Pseudouridine 5-phosphate | cytosol | 4.2.1.70 | (CN42_RS08120 and CN42_RS10610) or (CN42_RS11815 and unknown genes and CN42_RS09365 and unknown gene and (CN42_RS06695 or CN42_RS05015)) | -